Amino sugar and nucleotide sugar metabolism in Mycobacterium marinum E11
Subsystem of KBase model GCF_000723425.2, a genome-scale metabolic model of Mycobacterium marinum E11. It holds 10 reactions and 11 genes.
The model file names no subsystems; reactions are grouped by the subsystem or pathway that their identifiers have in BiGG, VMH, KEGG or MetaCyc, so a group may be only a fragment of its pathway.

1. CDPglucose 4,6-hydro-lyase, EC 4.2.1.45
   CDP-glucose -> H2O + CDP-4-dehydro-6-deoxy-D-glucose  (cytosol)
   Genes: rfbG [MMARE11_RS11150]
   KEGG R02426

2. N-Acetyl-D-glucosamine-6-phosphate amidohydrolase, EC 3.5.1.25
   H2O + N-Acetyl-D-glucosamine 6-phosphate <-> Acetate + D-Glucosamine phosphate  (cytosol)
   Genes: nagA [MMARE11_RS05705]
   KEGG R02059

3. D-Glucosamine 1-phosphate 1,6-phosphomutase, EC 5.4.2.10
   D-Glucosamine1-phosphate <-> D-Glucosamine phosphate  (cytosol)
   Genes: glmM [MMARE11_RS05290]
   KEGG R02060

4. UDP-N-acetylmuramate:NADP+ oxidoreductase, EC 1.1.1.158, 1.3.1.98
   NADP + UDP-MurNAc <-> NADPH + H+ + UDP-N-acetylglucosamine enolpyruvate  (cytosol)
   Genes: MMARE11_RS03780
   KEGG R03192

5. Phosphoenolpyruvate:UDP-N-acetyl-D-glucosamine 1-carboxyvinyl-transferase, EC 2.5.1.7
   UDP-N-acetylglucosamine + Phosphoenolpyruvate <-> Phosphate + UDP-N-acetylglucosamine enolpyruvate  (cytosol)
   Genes: murA [MMARE11_RS19310]
   KEGG R00660

6. chitobiose N-acetylglucosaminohydrolase, EC 3.2.1.52
   H2O + Chitobiose -> 2 N-Acetyl-D-glucosamine  (cytosol)
   Genes: MMARE11_RS02290
   KEGG R00022

7. Acetyl-CoA:D-glucosamine-1-phosphate N-acetyltransferase, EC 2.3.1.157
   Acetyl-CoA + D-Glucosamine1-phosphate -> CoA + H+ + N-Acetyl-D-glucosamine1-phosphate  (cytosol)
   Genes: glmU [MMARE11_RS21210]
   KEGG R05332

8. UTP:N-acetyl-alpha-D-glucosamine-1-phosphate uridylyltransferase, EC 2.7.7.23
   UTP + N-Acetyl-D-glucosamine1-phosphate <-> PPi + UDP-N-acetylglucosamine  (cytosol)
   Genes: glmU [MMARE11_RS21210]
   KEGG R00416

9. UDP-N-acetyl-D-glucosamine 4-epimerase, EC 5.1.3.2, 5.1.3.7
   UDP-N-acetylglucosamine <-> UDP-N-acetyl-D-galactosamine  (cytosol)
   Genes: MMARE11_RS04125 and MMARE11_RS24560 and MMARE11_RS11025 and MMARE11_RS03880
   KEGG R00418

10. UDP-N-acetyl-D-glucosamine 2-epimerase, EC 5.1.3.14
   UDP-N-acetylglucosamine -> UDP-N-acetyl-D-mannosamine  (cytosol)
   KEGG R00420